A KEGG organism pathway
Organism: Lacinutrix sp. 5H-3-7-4 (Prokaryotes > Bacteria > Bacteroidota > Lacinutrix)
The steps and any description are KEGG's general ones. This genome's genes are matched to them by orthology.
Only part of this genome's gene assignments is listed here.

[Reaction sequence 1]
(1) Pantothenate => D-4'-Phosphopantothenate. ATP + Pantothenate <=> ADP + D-4'-Phosphopantothenate (R03018, EC 2.7.1.33). Catalysed by type III pantothenate kinase: Lacal_0580.
(2) D-4'-Phosphopantothenate => (R)-4'-Phosphopantothenoyl-L-cysteine. CTP + D-4'-Phosphopantothenate + L-Cysteine <=> CMP + Diphosphate + (R)-4'-Phosphopantothenoyl-L-cysteine (R04231, EC 6.3.2.5). Catalysed by phosphopantothenoylcysteine decarboxylase / phosphopantothenate---cysteine ligase: Lacal_2963.
(3) (R)-4'-Phosphopantothenoyl-L-cysteine => Pantetheine 4'-phosphate. (R)-4'-Phosphopantothenoyl-L-cysteine <=> Pantetheine 4'-phosphate + CO2 (R03269, EC 4.1.1.36). Catalysed by phosphopantothenoylcysteine decarboxylase / phosphopantothenate---cysteine ligase: Lacal_2963.
(4) Pantetheine 4'-phosphate <=> Dephospho-CoA. ATP + Pantetheine 4'-phosphate <=> Diphosphate + Dephospho-CoA (R03035, EC 2.7.7.3). Catalysed by pantetheine-phosphate adenylyltransferase: Lacal_1714.
(5) Dephospho-CoA => CoA. ATP + Dephospho-CoA <=> ADP + CoA (R00130, EC 2.7.1.24). Catalysed by dephospho-CoA kinase: Lacal_2956.

[Reaction sequence 2 (genes listed for only part of it)]
(1) L-Valine <=> 3-Methyl-2-oxobutanoic acid. L-Valine + 2-Oxoglutarate <=> 3-Methyl-2-oxobutanoic acid + L-Glutamate (R01214, EC 2.6.1.42). Catalysed by branched-chain amino acid aminotransferase: Lacal_0261, Lacal_1629, Lacal_2147.
(2) 3-Methyl-2-oxobutanoic acid => 2-Dehydropantoate. 5,10-Methylenetetrahydrofolate + 3-Methyl-2-oxobutanoic acid + H2O <=> Tetrahydrofolate + 2-Dehydropantoate (R01226, EC 2.1.2.11). Catalysed by 3-methyl-2-oxobutanoate hydroxymethyltransferase: Lacal_2299.
(3) 2-Dehydropantoate <=> (R)-Pantoate. Reaction R02472.
(4) New starting compound: L-Aspartate => beta-Alanine. L-Aspartate <=> beta-Alanine + CO2 (R00489, EC 4.1.1.11). Catalysed by aspartate 1-decarboxylase: Lacal_0829.
(5) (R)-Pantoate + beta-Alanine => Pantothenate. ATP + (R)-Pantoate + beta-Alanine <=> AMP + Diphosphate + Pantothenate (R02473, EC 6.3.2.1). Catalysed by pantoate--beta-alanine ligase: Lacal_0830.

[Further reactions]
- 3-Aminopropanal => beta-Alanine. 3-Aminopropanal + NAD+ + H2O <=> beta-Alanine + NADH + H+ (R00904, EC 1.2.1.3). Catalysed by aldehyde dehydrogenase (NAD+): Lacal_2297.
- Acyl-carrier protein => Pantetheine 4'-phosphate + Apo-[acyl-carrier protein]. Acyl-carrier protein + H2O <=> Pantetheine 4'-phosphate + Apo-[acyl-carrier protein] (R01623, EC 3.1.4.14). Catalysed by acyl carrier protein phosphodiesterase: Lacal_2833.
- Pyruvate => (S)-2-Acetolactate. (S)-2-Acetolactate + CO2 <=> 2 Pyruvate (R00226, EC 2.2.1.6). Catalysed by acetolactate synthase I/II/III large subunit: Lacal_0617; acetolactate synthase I/III small subunit: Lacal_0616.
- (S)-2-Acetolactate => (R)-2,3-Dihydroxy-3-methylbutanoate. (R)-2,3-Dihydroxy-3-methylbutanoate + NADP+ <=> (S)-2-Acetolactate + NADPH + H+ (R04439, EC 1.1.1.86). Catalysed by ketol-acid reductoisomerase: Lacal_0615.
- (R)-2,3-Dihydroxy-3-methylbutanoate => 3-Methyl-2-oxobutanoic acid. (R)-2,3-Dihydroxy-3-methylbutanoate <=> 3-Methyl-2-oxobutanoic acid + H2O (R04441, EC 4.2.1.9). Catalysed by dihydroxy-acid dehydratase: Lacal_0618.
- Pantetheine => Pantetheine 4'-phosphate. ATP + Pantetheine <=> ADP + Pantetheine 4'-phosphate (R02971, EC 2.7.1.33). Catalysed by type III pantothenate kinase: Lacal_0580.
- N-((R)-Pantothenoyl)-L-cysteine => (R)-4'-Phosphopantothenoyl-L-cysteine. ATP + N-((R)-Pantothenoyl)-L-cysteine <=> ADP + (R)-4'-Phosphopantothenoyl-L-cysteine (R04391, EC 2.7.1.33). Catalysed by type III pantothenate kinase: Lacal_0580.

This pathway is Pantothenate and CoA biosynthesis - Lacinutrix sp. 5H-3-7-4.
KEGG pathway lan00770
Class: Metabolism > Metabolism of cofactors and vitamins

[Modules complete in this genome]
- Valine/isoleucine biosynthesis, pyruvate => valine / 2-oxobutanoate => isoleucine (M00019)
- Coenzyme A biosynthesis, pantothenate => CoA (M00120)
